One subsystem of Pantoea.dispersa_28_model (LanCong07/maize), a genome-scale metabolic model of Pantoea dispersa: 13 reactions.
The model file names no subsystems; reactions are grouped by the subsystem or pathway that their identifiers have in BiGG, VMH, KEGG or MetaCyc, so a group may be only a fragment of its pathway.

- L-Arginine [extracellular space] + H+ [extracellular space] → L-Arginine [cytosol] + H+ [cytosol]. L arganine reversible transport via proton symport, no gene assigned.
- Benzoate [extracellular space] ⇌ Benzoate [cytosol]. Benzoate transport (diffusion), spontaneous (no gene).
- CO2 [extracellular space] ⇌ CO2 [cytosol]. CO2 transporter via diffusion, spontaneous (no gene).
- L-Cysteine [extracellular space] + H+ [extracellular space] → L-Cysteine [cytosol] + H+ [cytosol]. L cysteine reversible transport via proton symport, no gene assigned.
- H2O [extracellular space] ⇌ H2O [cytosol]. H2O transport via diffusion, spontaneous (no gene).
- H+ [extracellular space] + Potassium [extracellular space] → H+ [cytosol] + Potassium [cytosol]. Potassium reversible transport  via proton symport, no gene assigned.
- H+ [extracellular space] + L-Methionine [extracellular space] → H+ [cytosol] + L-Methionine [cytosol]. L methionine reversible transport via proton symport, no gene assigned.
- H+ [extracellular space] + NMN [extracellular space] → H+ [cytosol] + NMN [cytosol]. Nmntp, no gene assigned.
- H+ [extracellular space] + (R)-Pantothenate [extracellular space] → H+ [cytosol] + (R)-Pantothenate [cytosol]. Pantothenate reversible transport via proton symport, no gene assigned.
Boundary reactions, extracellular space, leaves the system: Fe2+.
Boundary reactions, extracellular space, both ways: L-Lysine; Nicotinate; O2.

Subsystem: Transport, extracellular